Pentose phosphate pathway - Sinorhizobium meliloti BL225C
KEGG pathway smq00030
Organism: Sinorhizobium meliloti BL225C (Prokaryotes > Bacteria > Alphaproteobacteria > Sinorhizobium)
The steps and any description are KEGG's general ones. This genome's genes are matched to them by orthology.
Only part of this genome's gene assignments is listed here.
Class: Metabolism > Carbohydrate metabolism

The pentose phosphate pathway is a process of glucose turnover that produces NADPH as reducing equivalents and pentoses as essential parts of nucleotides. There are two different phases in the pathway. One is irreversible oxidative phase in which glucose-6P is converted to ribulose-5P by oxidative decarboxylation, and NADPH is generated. The other is reversible non-oxidative phase in which phosphorylated sugars are interconverted to generate xylulose-5P, ribulose-5P, and ribose-5P. Phosphoribosyl pyrophosphate (PRPP) formed from ribose-5P is an activated compound used in the biosynthesis of histidine and purine/pyrimidine nucleotides. This pathway map also shows the Entner-Doudoroff pathway where 6-P-gluconate is dehydrated and then cleaved into pyruvate and glyceraldehyde-3P.

Pentose phosphate pathway, non-oxidative phase, fructose-6P => ribose-5P (module M00007, complete in this genome)
(1) D-Fructose 6-phosphate + D-Glyceraldehyde 3-phosphate <=> D-Erythrose 4-phosphate + D-Xylulose 5-phosphate (R01067, EC 2.2.1.1). Catalysed by transketolase: SinmeB_2594.
(2) D-Erythrose 4-phosphate + D-Fructose 6-phosphate <=> Sedoheptulose 7-phosphate + D-Glyceraldehyde 3-phosphate. Reaction R08575.
(3) Sedoheptulose 7-phosphate + D-Glyceraldehyde 3-phosphate <=> D-Ribose 5-phosphate + D-Xylulose 5-phosphate (R01641, EC 2.2.1.1). Catalysed by transketolase: SinmeB_2594.
(4) D-Xylulose 5-phosphate <=> D-Ribulose 5-phosphate. D-Ribulose 5-phosphate <=> D-Xylulose 5-phosphate (R01529, EC 5.1.3.1). Catalysed by ribulose-phosphate 3-epimerase: SinmeB_1505, SinmeB_4474.
(5) D-Ribulose 5-phosphate <=> D-Ribose 5-phosphate. D-Ribose 5-phosphate <=> D-Ribulose 5-phosphate (R01056, EC 5.3.1.6). Catalysed by ribose 5-phosphate isomerase B: SinmeB_4303.

Pentose phosphate pathway (Pentose phosphate cycle) (module M00004, partly present)
(1) beta-D-Glucose 6-phosphate => D-Glucono-1,5-lactone 6-phosphate. Reaction R02736 or R10907.
(2) D-Glucono-1,5-lactone 6-phosphate => 6-Phospho-D-gluconate. D-Glucono-1,5-lactone 6-phosphate + H2O <=> 6-Phospho-D-gluconate (R02035, EC 3.1.1.31). Catalysed by 6-phosphogluconolactonase: SinmeB_0310.
(3) 6-Phospho-D-gluconate => D-Ribulose 5-phosphate. Reaction R01528 or R10221.
(4) D-Ribulose 5-phosphate <=> D-Xylulose 5-phosphate. Reaction R01529 (SinmeB_1505, SinmeB_4474), as in step 4 of module M00007.
(5) From the product of step 3: D-Ribulose 5-phosphate <=> D-Ribose 5-phosphate. Reaction R01056 (SinmeB_4303), as in step 5 of module M00007.
(6) D-Ribose 5-phosphate + D-Xylulose 5-phosphate <=> Sedoheptulose 7-phosphate + D-Glyceraldehyde 3-phosphate. Reaction R01641 (SinmeB_2594), as in step 3 of module M00007.
(7) Sedoheptulose 7-phosphate + D-Glyceraldehyde 3-phosphate <=> D-Erythrose 4-phosphate + D-Fructose 6-phosphate. Reaction R08575.
(8) D-Erythrose 4-phosphate + D-Xylulose 5-phosphate <=> D-Fructose 6-phosphate + D-Glyceraldehyde 3-phosphate. Reaction R01067 (SinmeB_2594), as in step 1 of module M00007.
(9) D-Fructose 6-phosphate <=> alpha-D-Glucose 6-phosphate. alpha-D-Glucose 6-phosphate <=> D-Fructose 6-phosphate (R13199, EC 5.3.1.9). Catalysed by glucose-6-phosphate isomerase: SinmeB_0118; glucose-6-phosphate isomerase, archaeal: SinmeB_2384, SinmeB_3523.
(10) alpha-D-Glucose 6-phosphate <=> beta-D-Glucose 6-phosphate (R02739, EC 5.3.1.9). Catalysed by glucose-6-phosphate isomerase: SinmeB_0118; glucose-6-phosphate isomerase, archaeal: SinmeB_2384, SinmeB_3523.

Further reactions
- D-Fructose 1,6-bisphosphate <=> D-Glyceraldehyde 3-phosphate. D-Fructose 1,6-bisphosphate <=> Glycerone phosphate + D-Glyceraldehyde 3-phosphate (R01068, EC 4.1.2.13). Catalysed by fructose-bisphosphate aldolase, class I: SinmeB_2598; fructose-bisphosphate aldolase, class II: SinmeB_3805, SinmeB_4470.
- D-Xylulose 5-phosphate => D-Glyceraldehyde 3-phosphate. D-Xylulose 5-phosphate + Orthophosphate <=> Acetyl phosphate + D-Glyceraldehyde 3-phosphate + H2O (R01621, EC 4.1.2.9). Catalysed by xylulose-5-phosphate/fructose-6-phosphate phosphoketolase: SinmeB_3212.
- D-Fructose 6-phosphate <=> D-Fructose 1,6-bisphosphate. Diphosphate + D-Fructose 6-phosphate <=> Orthophosphate + D-Fructose 1,6-bisphosphate (R00764, EC 2.7.1.90). Catalysed by diphosphate-dependent phosphofructokinase: SinmeB_2014.
- D-Fructose 1,6-bisphosphate => D-Fructose 6-phosphate. D-Fructose 1,6-bisphosphate + H2O <=> D-Fructose 6-phosphate + Orthophosphate (R00762, EC 3.1.3.11). Catalysed by fructose-1,6-bisphosphatase I: SinmeB_4467.
- alpha-D-Glucose 6-phosphate <=> beta-D-Fructose 6-phosphate (R02740, EC 5.3.1.9). Catalysed by glucose-6-phosphate isomerase: SinmeB_0118; glucose-6-phosphate isomerase, archaeal: SinmeB_2384, SinmeB_3523.
- D-Gluconic acid => 6-Phospho-D-gluconate. ATP + D-Gluconic acid <=> ADP + 6-Phospho-D-gluconate (R01737, EC 2.7.1.12). Catalysed by gluconokinase: SinmeB_3960.
- D-Gluconic acid => 2-Keto-D-gluconic acid. D-Gluconic acid + FAD <=> 2-Keto-D-gluconic acid + FADH2 (R01741, EC 1.1.99.3). Catalysed by gluconate 2-dehydrogenase alpha chain: SinmeB_5878; gluconate 2-dehydrogenase gamma chain: SinmeB_5879.
- D-Glycerate => 2-Phospho-D-glycerate. D-Glycerate + ATP <=> 2-Phospho-D-glycerate + ADP (R08572, EC 2.7.1.165). Catalysed by glycerate 2-kinase: SinmeB_3061, SinmeB_4842, SinmeB_6280.
- D-Glucono-1,5-lactone => D-Gluconic acid. D-Glucono-1,5-lactone + H2O <=> D-Gluconic acid (R01519, EC 3.1.1.17). Catalysed by gluconolactonase: SinmeB_4227, SinmeB_5508.
- D-Ribose <=> D-Ribose 5-phosphate. ATP + D-Ribose <=> ADP + D-Ribose 5-phosphate (R01051, EC 2.7.1.15). Catalysed by ribokinase: SinmeB_0050.
- alpha-D-Ribose 1-phosphate <=> D-Ribose 5-phosphate (R01057, EC 5.4.2.2). Catalysed by phosphoglucomutase: SinmeB_2676; phosphomannomutase / phosphoglucomutase: SinmeB_3994.
- 2-Deoxy-D-ribose 5-phosphate <=> D-Glyceraldehyde 3-phosphate. 2-Deoxy-D-ribose 5-phosphate <=> D-Glyceraldehyde 3-phosphate + Acetaldehyde (R01066, EC 4.1.2.4). Catalysed by deoxyribose-phosphate aldolase: SinmeB_2390.
- Deoxyribose <=> 2-Deoxy-D-ribose 5-phosphate. 2-Deoxy-D-ribose 5-phosphate + ADP <=> Deoxyribose + ATP (R02750, EC 2.7.1.15). Catalysed by ribokinase: SinmeB_0050.

Modules complete in this genome
- Pentose phosphate pathway, non-oxidative phase, fructose-6P => ribose-5P (M00007)
- Entner-Doudoroff pathway, glucose-6P => glyceraldehyde-3P + pyruvate (M00008)
